Alanine, aspartate and glutamate metabolism in Saccharomyces cerevisiae S288C
Subsystem of ecYeastGEM_Std (SysBioChalmers/workshops), a genome-scale metabolic model of Saccharomyces cerevisiae S288C. It holds 45 reactions and 26 genes.

reaction | equation | compartment | EC | gene rule | PMID
r_0151No1: adenylosuccinate lyase (AICAR) (No1) | 5'-phosphoribosyl-4-(N-succinocarboxamide)-5-aminoimidazole + 3.7037e-05 prot_Q05911 => AICAR + fumarate | cytoplasm | - | ADE13 [YLR359W] | -
r_0152_REVNo1: adenylosuccinate lyase (reversible) (No1) | AMP + fumarate + 9.5785e-05 prot_Q05911 => adenylo-succinate | cytoplasm | - | ADE13 [YLR359W] | -
r_0152No1: adenylosuccinate lyase (No1) | adenylo-succinate + 3.7037e-05 prot_Q05911 => AMP + fumarate | cytoplasm | - | ADE13 [YLR359W] | -
r_0207_REVNo1: argininosuccinate lyase (reversible) (No1) | fumarate + L-arginine + 9.4805e-08 prot_P04076 => (N(omega)-L-arginino)succinic acid | cytoplasm | - | ARG4 [YHR018C] | -
r_0207No1: argininosuccinate lyase (No1) | (N(omega)-L-arginino)succinic acid + 9.4805e-08 prot_P04076 => fumarate + L-arginine | cytoplasm | - | ARG4 [YHR018C] | -
r_0208_REVNo1: argininosuccinate synthase (reversible) (No1) | (N(omega)-L-arginino)succinic acid + AMP + diphosphate + H+ + 1.6101e-05 prot_P22768 => ATP + L-aspartate + L-citrulline | cytoplasm | - | ARG1 [YOL058W] | -
r_0153No1: adenylosuccinate synthase (No1) | GTP + IMP + L-aspartate + 5.0505e-05 prot_P80210 => adenylo-succinate + GDP + 2 H+ + phosphate | cytoplasm | - | ADE12 [YNL220W] | -
r_0208No1: argininosuccinate synthase (No1) | ATP + L-aspartate + L-citrulline + 1.6101e-05 prot_P22768 => (N(omega)-L-arginino)succinic acid + AMP + diphosphate + H+ | cytoplasm | - | ARG1 [YOL058W] | -
arm_r_0211: asparagine synthase (glutamine-hydrolysing) (arm) | ATP + H2O + L-aspartate + L-glutamine => pmet_r_0211 | cytoplasm | - | ASN2 [YGR124W] or ASN1 [YPR145W] | -
r_0211No1: asparagine synthase (glutamine-hydrolysing) (No1) | pmet_r_0211 + 0.0001634 prot_P49090 => AMP + diphosphate + H+ + L-asparagine + L-glutamate | cytoplasm | - | ASN2 [YGR124W] | -
r_0679No1: L-asparaginase (No1) | H2O + L-asparagine + 8.7078e-05 prot_P38986 => ammonium + L-aspartate | cytoplasm | - | ASP1 [YDR321W] | -
r_0214No1: aspartate carbamoyltransferase (No1) | carbamoyl phosphate + L-aspartate + 6.6613e-07 prot_P07259 => H+ + N-carbamoyl-L-aspartate + phosphate | cytoplasm | - | URA2 [YJL130C] | -
r_0216No1: aspartate transaminase (No1) | 2-oxoglutarate + L-aspartate + 8.6266e-07 prot_P23542 => L-glutamate + oxaloacetate | cytoplasm | - | AAT2 [YLR027C] | -
r_0469No1: glutamate decarboxylase (No1) | H+ + L-glutamate + 4.6874e-06 prot_Q04792 => carbon dioxide + gamma-aminobutyrate | cytoplasm | - | GAD1 [YMR250W] | -
r_0068No1: 4-aminobutyrate transaminase (No1) | 2-oxoglutarate + gamma-aminobutyrate + 1.8038e-05 prot_P17649 => L-glutamate + succinic semialdehyde | cytoplasm | - | UGA1 [YGR019W] | -
r_0470No1: glutamate dehydrogenase (NAD) (No1) | H2O + L-glutamate + NAD + 1.1574e-05 prot_P33327 => 2-oxoglutarate + ammonium + H+ + NADH | cytoplasm | - | GDH2 [YDL215C] | -
arm_r_0471: glutamate dehydrogenase (NADP) (arm) | 2-oxoglutarate + ammonium + H+ + NADPH => pmet_r_0471 | cytoplasm | - | GDH3 [YAL062W] or GDH1 [YOR375C] | -
r_0471No1: glutamate dehydrogenase (NADP) (No1) | pmet_r_0471 + 5.2087e-06 prot_P39708 => H2O + L-glutamate + NADP(+) | cytoplasm | - | GDH3 [YAL062W] | -
r_0476No1: glutamine synthetase (No1) | ammonium + ATP + L-glutamate + 5.2709e-06 prot_P32288 => ADP + H+ + L-glutamine + phosphate | cytoplasm | - | GLN1 [YPR035W] | -
r_0250No1: carbamoyl-phosphate synthase (glutamine-hydrolysing) (No1) | 2 ATP + bicarbonate + H2O + L-glutamine + 1.0443e-07 prot_P07259 + 1.0443e-07 prot_P03965 + 1.0443e-07 prot_P07258 => 2 ADP + carbamoyl phosphate + 2 H+ + L-glutamate + phosphate | cytoplasm | - | URA2 [YJL130C] and CPA2 [YJR109C] and CPA1 [YOR303W] | -
r_0216_REVNo1: aspartate transaminase (reversible) (No1) | L-glutamate + oxaloacetate + 4.8393e-07 prot_P23542 => 2-oxoglutarate + L-aspartate | cytoplasm | - | AAT2 [YLR027C] | -
r_0472No1: glutamate synthase (NADH2) (No1) | 2-oxoglutarate + H+ + L-glutamine + NADH + 3.9683e-06 prot_Q12680 => 2 L-glutamate + NAD | cytoplasm | - | GLT1 [YDL171C] | -
r_0681No1: L-erythro-4-hydroxyglutamate:2-oxoglutarate aminotransferase (No1) | 2-oxoglutarate + erythro-4-hydroxy-L-glutamic acid + 8.6266e-07 prot_P23542 => 4-hydroxy-2-oxoglutarate + L-glutamate | cytoplasm | - | AAT2 [YLR027C] | -
arm_r_0477: glutamine-fructose-6-phosphate transaminase (arm) | D-fructose 6-phosphate + L-glutamine => pmet_r_0477 | cytoplasm | - | YMR084W or GFA1 [YKL104C] | -
r_0477No1: glutamine-fructose-6-phosphate transaminase (No1) | pmet_r_0477 + 7.8247e-06 prot_A2P2R3 => alpha-D-glucosamine 6-phosphate + L-glutamate | cytoplasm | - | YMR084W | -
r_0477No2: glutamine-fructose-6-phosphate transaminase (No2) | pmet_r_0477 + 7.8247e-06 prot_P14742 => alpha-D-glucosamine 6-phosphate + L-glutamate | cytoplasm | - | GFA1 [YKL104C] | -
r_0915No1: phosphoribosylpyrophosphate amidotransferase (No1) | H2O + L-glutamine + PRPP + 4.99481e-06 prot_P04046 => 5-phosphoribosylamine + diphosphate + L-glutamate | cytoplasm | - | ADE4 [YMR300C] | -
r_1023No1: succinate-semialdehyde dehydrogenase (NADP) (No1) | H2O + NADP(+) + succinic semialdehyde + 1.2291e-05 prot_P38067 => 2 H+ + NADPH + succinate | cytoplasm | - | UGA2 [YBR006W] | -
r_0471No2: glutamate dehydrogenase (NADP) (No2) | pmet_r_0471 + 5.2087e-06 prot_P07262 => H2O + L-glutamate + NADP(+) | cytoplasm | - | GDH1 [YOR375C] | -
r_0211No2: asparagine synthase (glutamine-hydrolysing) (No2) | pmet_r_0211 + 0.0001634 prot_P49089 => AMP + diphosphate + H+ + L-asparagine + L-glutamate | cytoplasm | - | ASN1 [YPR145W] | -
r_0156No1: alanine glyoxylate aminotransferase (No1) | glyoxylate + L-alanine + 2.1204e-06 prot_P43567 => L-glycine + pyruvate | cytoplasm | - | AGX1 [YFL030W] | -
r_0012No1: 1-pyrroline-5-carboxylate dehydrogenase (No1) | 1-pyrroline-5-carboxylate [mitochondrion] + 2 H2O [mitochondrion] + NAD [mitochondrion] + 0.00018519 prot_P07275 [cytoplasm] => H+ [mitochondrion] + L-glutamate [mitochondrion] + NADH [mitochondrion] | several | - | PUT2 [YHR037W] | -
r_0217No1: aspartate transaminase (No1) | L-glutamate [mitochondrion] + oxaloacetate [mitochondrion] + 4.8393e-07 prot_Q01802 [cytoplasm] => 2-oxoglutarate [mitochondrion] + L-aspartate [mitochondrion] | several | - | AAT1 [YKL106W] | -
r_0674No1: L-alanine transaminase (No1) | 2-oxoglutarate [mitochondrion] + L-alanine [mitochondrion] + 4.5612e-05 prot_P52893 [cytoplasm] => L-glutamate [mitochondrion] + pyruvate [mitochondrion] | several | - | ALT1 [YLR089C] | -
r_0012_REVNo1: 1-pyrroline-5-carboxylate dehydrogenase (reversible) (No1) | H+ [mitochondrion] + L-glutamate [mitochondrion] + NADH [mitochondrion] + 0.00018519 prot_P07275 [cytoplasm] => 1-pyrroline-5-carboxylate [mitochondrion] + 2 H2O [mitochondrion] + NAD [mitochondrion] | several | - | PUT2 [YHR037W] | -
r_0674_REVNo1: L-alanine transaminase (reversible) (No1) | L-glutamate [mitochondrion] + pyruvate [mitochondrion] + 3.215e-05 prot_P52893 [cytoplasm] => 2-oxoglutarate [mitochondrion] + L-alanine [mitochondrion] | several | - | ALT1 [YLR089C] | -
r_0682No1: L-erythro-4-hydroxyglutamate:2-oxoglutarate aminotransferase (No1) | 2-oxoglutarate [mitochondrion] + erythro-4-hydroxy-L-glutamic acid [mitochondrion] + 8.6266e-07 prot_Q01802 [cytoplasm] => 4-hydroxy-2-oxoglutarate [mitochondrion] + L-glutamate [mitochondrion] | several | - | AAT1 [YKL106W] | -
r_0218No1: aspartate transaminase (No1) | 2-oxoglutarate [peroxisome] + L-aspartate [peroxisome] + 8.6266e-07 prot_P23542 [cytoplasm] => L-glutamate [peroxisome] + oxaloacetate [peroxisome] | several | - | AAT2 [YLR027C] | -
r_1065No1: tyrosine transaminase (No1) | 3-(4-hydroxyphenyl)pyruvate [peroxisome] + L-glutamate [peroxisome] + 4.1459e-07 prot_P23542 [cytoplasm] => 2-oxoglutarate [peroxisome] + L-tyrosine [peroxisome] | several | - | AAT2 [YLR027C] | -
r_0683No1: L-erythro-4-hydroxyglutamate:2-oxoglutarate aminotransferase (No1) | 2-oxoglutarate [peroxisome] + erythro-4-hydroxy-L-glutamic acid [peroxisome] + 8.6266e-07 prot_P23542 [cytoplasm] => 4-hydroxy-2-oxoglutarate [peroxisome] + L-glutamate [peroxisome] | several | - | AAT2 [YLR027C] | -
r_0218_REVNo1: aspartate transaminase (reversible) (No1) | L-glutamate [peroxisome] + oxaloacetate [peroxisome] + 4.8393e-07 prot_P23542 [cytoplasm] => 2-oxoglutarate [peroxisome] + L-aspartate [peroxisome] | several | - | AAT2 [YLR027C] | -
r_0672No1: L-1-pyrroline-3-hydroxy-5-carboxylate dehydrogenase (No1) | 1-pyrroline-3-hydroxy-5-carboxylic acid [mitochondrion] + 2 H2O [mitochondrion] + NAD [mitochondrion] + 0.00018519 prot_P07275 [cytoplasm] => erythro-4-hydroxy-L-glutamic acid [mitochondrion] + H+ [mitochondrion] + NADH [mitochondrion] | several | - | PUT2 [YHR037W] | -
r_0672_REVNo1: L-1-pyrroline-3-hydroxy-5-carboxylate dehydrogenase (reversible) (No1) | erythro-4-hydroxy-L-glutamic acid [mitochondrion] + H+ [mitochondrion] + NADH [mitochondrion] + 0.00018519 prot_P07275 [cytoplasm] => 1-pyrroline-3-hydroxy-5-carboxylic acid [mitochondrion] + 2 H2O [mitochondrion] + NAD [mitochondrion] | several | - | PUT2 [YHR037W] | -
r_0673_REVNo1: L-4-hydroxyglutamate semialdehyde dehydrogenase (reversible) (No1) | erythro-4-hydroxy-L-glutamic acid [mitochondrion] + 2 H+ [mitochondrion] + NADH [mitochondrion] + 0.00018519 prot_P07275 [cytoplasm] => H2O [mitochondrion] + L-4-hydroxyglutamic semialdehyde [mitochondrion] + NAD [mitochondrion] | several | - | PUT2 [YHR037W] | -
r_0673No1: L-4-hydroxyglutamate semialdehyde dehydrogenase (No1) | H2O [mitochondrion] + L-4-hydroxyglutamic semialdehyde [mitochondrion] + NAD [mitochondrion] + 0.00018519 prot_P07275 [cytoplasm] => erythro-4-hydroxy-L-glutamic acid [mitochondrion] + 2 H+ [mitochondrion] + NADH [mitochondrion] | several | - | PUT2 [YHR037W] | -

Genes: PUT2, UGA1, ADE13, ADE12, AGX1, ARG4, ARG1, ASN2, ASN1, URA2, AAT2, AAT1, CPA2, CPA1, GAD1, GDH2, GDH3, GDH1, GLT1, GLN1, YMR084W, GFA1, ALT1, ASP1, ADE4, UGA2